KBase model GCF_000017265.1: Lysine biosynthesis
Organism: Phenylobacterium zucineum HLK1
8 reactions and 5 genes.
The model file names no subsystems; reactions are grouped by the subsystem or pathway that their identifiers have in BiGG, VMH, KEGG or MetaCyc, so a group may be only a fragment of its pathway.

1. rxn03012 (rxn03012_c0), EC 3.5.99.-
   L-2-Amino-6-oxopimelate => H2O + H+ + tetrahydrodipicolinate  (cytosol)

2. Succinyl-CoA:2,3,4,5-tetrahydropyridine-2,6-dicarboxylate N-succinyltransferase (rxn03031_c0), EC 2.3.1.117
   CoA + N-Succinyl-L-2-amino-6-oxopimelate => H2O + Succinyl-CoA + tetrahydrodipicolinate  (cytosol)
   Genes: PHZ_RS02100

3. N-Succinyl-LL-2,6-diaminoheptanedioate amidohydrolase (rxn01973_c0), EC 3.5.1.18
   H2O + N-Succinyl-L-2,6-diaminopimelate <=> Succinate + LL-2,6-Diaminopimelate  (cytosol)
   Genes: PHZ_RS02075

4. LL-2,6-Diaminoheptanedioate 2-epimerase (rxn01974_c0), EC 5.1.1.7
   LL-2,6-Diaminopimelate <=> meso-2,6-Diaminopimelate  (cytosol)
   Genes: PHZ_RS00685

5. UDP-N-acetylmuramoyl-L-alanyl-D-glutamate:(L)-meso-2,6-diaminoheptanedioate gamma-ligase (ADP-forming) (rxn02011_c0), EC 6.3.2.13
   ATP + meso-2,6-Diaminopimelate + UDP-N-acetylmuramoyl-L-alanyl-D-glutamate => ADP + Phosphate + H+ + UDP-N-acetylmuramoyl-L-alanyl-D-gamma-glutamyl-meso-2-6-diaminopimelate  (cytosol)
   Genes: PHZ_RS12880

6. UDP-N-acetylmuramoyl-L-alanyl-D-glutamyl-meso-2,6-diaminoheptanedioate:D-alanyl-D-alanine ligase(ADP-forming) (rxn03164_c0), EC 6.3.2.10, 6.3.2.15
   ATP + Ala-Ala + UDP-N-acetylmuramoyl-L-alanyl-D-gamma-glutamyl-meso-2-6-diaminopimelate => ADP + Phosphate + H+ + UDP-N-acetylmuramoyl-L-alanyl-D-glutamyl-6-carboxy-L-lysyl-D-alanyl- D-alanine  (cytosol)

7. meso-2,6-diaminoheptanedioate carboxy-lyase (L-lysine-forming) (rxn00313_c0), EC 4.1.1.20
   H+ + meso-2,6-Diaminopimelate => CO2 + L-Lysine  (cytosol)
   Genes: PHZ_RS03420

8. 2,3,4,5-Tetrahydrodipicolinate:NADP+ oxidoreductase (rxn02929_c0), EC 1.3.1.26
   NADPH + H+ + Dihydrodipicolinate => NADP + tetrahydrodipicolinate  (cytosol)

Genes: PHZ_RS00685, PHZ_RS12880, PHZ_RS03420, PHZ_RS02100, PHZ_RS02075